One subsystem of Path2Models BMID000000141397, a genome-scale metabolic model of Syntrophothermus lipocalidus (strain DSM 12680 / TGB-C1): 2 reactions and 3 genes.
The model assigns no subsystems; reactions are grouped by the KEGG pathway of their KEGG reaction, so a group may be only a fragment of its pathway. Arrows are two-way because the pipeline did not curate directions.

- prephenate + NAD(+) <=> NADH(2-) + CO(2) + 3-(4-hydroxyphenyl)pyruvate in the intracellular. Prephenate:NAD+ oxidoreductase(decarboxylating) (EC 1.3.1.12, 1.3.1.43, 1.3.1.52), encoded by Slip_1741 or MetaCyc_GHUR_1781_MONOMER. KEGG R01728.
- 2-oxoglutarate + L-tyrosine zwitterion <=> 3-(4-hydroxyphenyl)pyruvate + L-glutamate in the intracellular. L-tyrosine:2-oxoglutarate aminotransferase (EC 2.6.1.1, 2.6.1.5, 2.6.1.57, 2.6.1.9), encoded by Slip_1380. KEGG R00734.

Genes: Slip_1741, MetaCyc_GHUR_1781_MONOMER, Slip_1380

Subsystem: Novobiocin biosynthesis